Pathway: Phenylalanine metabolism - Microbacterium sp. PAMC21962
KEGG pathway micp00360
Organism: Microbacterium sp. PAMC21962 (Prokaryotes > Bacteria > Actinomycetota > Microbacterium)
The steps and any description are KEGG's general ones. This genome's genes are matched to them by orthology.
Only part of this genome's gene assignments is listed here.
Class: Metabolism > Amino acid metabolism

Reactions:
  Phenethylamine <=> Phenylacetaldehyde. Phenethylamine + Oxygen + H2O <=> Phenylacetaldehyde + Ammonia + Hydrogen peroxide (R02613, EC 1.4.3.21). Catalysed by primary-amine oxidase: KY498_07415.
